Vitamins and Cofactor Biosynthesis in Dialister succinatiphilus YIT 11850
Subsystem of EMBL GEMs Dialister succinatiphilus YIT 11850, a genome-scale metabolic model of Dialister succinatiphilus YIT 11850. It holds 6 reactions and 4 genes.
The model file names no subsystems; reactions are grouped by the subsystem or pathway that their identifiers have in BiGG, VMH, KEGG or MetaCyc, so a group may be only a fragment of its pathway.

1. Hydroxymethylpyrimidine kinase (CTP) (HMPK2)
   4-Amino-5-hydroxymethyl-2-methylpyrimidine + CTP -> 4-Amino-2-methyl-5-phosphomethylpyrimidine + CDP + H+  (cytosol)
   Genes: WP_008859943.1

2. Hydroxymethylpyrimidine kinase (UTP) (HMPK3)
   4-Amino-5-hydroxymethyl-2-methylpyrimidine + UTP -> 4-Amino-2-methyl-5-phosphomethylpyrimidine + H+ + UDP  (cytosol)
   Genes: WP_008859943.1

3. Hydroxymethylpyrimidine kinase (GTP) (HMPK4)
   4-Amino-5-hydroxymethyl-2-methylpyrimidine + GTP -> 4-Amino-2-methyl-5-phosphomethylpyrimidine + GDP + H+  (cytosol)
   Genes: WP_008859943.1

4. 2C-methyl-D-erythritol 2,4 cyclodiphosphate dehydratase (MECDPDH4)
   2-C-methyl-D-erythritol 2,4-cyclodiphosphate + H+ + Ferredoxin (reduced form 4:2) -> 1-hydroxy-2-methyl-2-(E)-butenyl 4-diphosphate + H2O + Ferredoxin (oxidized form 4:2)  (cytosol)
   Genes: WP_008859218.1

5. 5,10-methylenetetrahydrofolate reductase (FADH2) (MTHFR), EC 1.7.99.5
   FADH2 + H+ + 5,10-Methylenetetrahydrofolate -> 5-Methyltetrahydrofolate + FAD  (cytosol)
   Genes: NW747_RS00470

6. Phosphopantothenate-cysteine ligase (PPNCL), EC 6.3.2.5
   D-4'-Phosphopantothenate + CTP + L-Cysteine -> N-((R)-4-Phosphopantothenoyl)-L-cysteine + CDP + H+ + Phosphate  (cytosol)
   Genes: WP_008859026.1

Genes: WP_008859943.1, WP_008859218.1, NW747_RS00470, WP_008859026.1